A KEGG organism pathway
Organism: Oceanobacillus zhaokaii (Prokaryotes > Bacteria > Bacilli > Oceanobacillus)
Projected from a reference pathway through KEGG orthologs, so not all of it need apply to this organism.

Reaction sequence 1:
1) GTP => 2,5-Diamino-6-(5-phospho-D-ribosylamino)pyrimidin-4(3H)-one. GTP + 4 H2O <=> Formate + 2,5-Diamino-6-(5-phospho-D-ribosylamino)pyrimidin-4(3H)-one + 2 Orthophosphate (R00425, EC 3.5.4.25). Catalysed by GTP cyclohydrolase II: CUC15_01850.
2) 2,5-Diamino-6-(5-phospho-D-ribosylamino)pyrimidin-4(3H)-one => 5-Amino-6-(5'-phosphoribosylamino)uracil. 2,5-Diamino-6-(5-phospho-D-ribosylamino)pyrimidin-4(3H)-one + H2O <=> 5-Amino-6-(5'-phosphoribosylamino)uracil + Ammonia (R03459, EC 3.5.4.26). Catalysed by diaminohydroxyphosphoribosylaminopyrimidine deaminase / 5-amino-6-(5-phosphoribosylamino)uracil reductase: ribD (CUC15_01845).
3) 5-Amino-6-(5'-phosphoribosylamino)uracil => 5-Amino-6-(5'-phospho-D-ribitylamino)uracil. 5-Amino-6-(5'-phospho-D-ribitylamino)uracil + NADP+ <=> 5-Amino-6-(5'-phosphoribosylamino)uracil + NADPH + H+ (R03458, EC 1.1.1.193). Catalysed by diaminohydroxyphosphoribosylaminopyrimidine deaminase / 5-amino-6-(5-phosphoribosylamino)uracil reductase: ribD.
4) 5-Amino-6-(5'-phospho-D-ribitylamino)uracil => 5-Amino-6-(1-D-ribitylamino)uracil. 5-Amino-6-(5'-phospho-D-ribitylamino)uracil + H2O <=> 5-Amino-6-(1-D-ribitylamino)uracil + Orthophosphate (R07280, EC 3.1.3.104). Catalysed by 5-amino-6-(5-phospho-D-ribitylamino)uracil phosphatase: CUC15_07460.
5) New starting compound: D-Ribulose 5-phosphate => L-3,4-Dihydroxybutan-2-one 4-phosphate. D-Ribulose 5-phosphate <=> L-3,4-Dihydroxybutan-2-one 4-phosphate + Formate (R07281, EC 4.1.99.12). Catalysed by 3,4-dihydroxy 2-butanone 4-phosphate synthase: ribB (CUC15_05210).
6) 5-Amino-6-(1-D-ribitylamino)uracil + L-3,4-Dihydroxybutan-2-one 4-phosphate => 6,7-Dimethyl-8-(D-ribityl)lumazine. 5-Amino-6-(1-D-ribitylamino)uracil + L-3,4-Dihydroxybutan-2-one 4-phosphate <=> 6,7-Dimethyl-8-(D-ribityl)lumazine + 2 H2O + Orthophosphate (R04457, EC 2.5.1.78). Catalysed by 6,7-dimethyl-8-ribityllumazine synthase: CUC15_05215.
7) 6,7-Dimethyl-8-(D-ribityl)lumazine => Riboflavin. 2 6,7-Dimethyl-8-(D-ribityl)lumazine <=> Riboflavin + 5-Amino-6-(1-D-ribitylamino)uracil (R00066, EC 2.5.1.9). Catalysed by riboflavin synthase: CUC15_05205.
8) Riboflavin => FMN. ATP + Riboflavin <=> ADP + FMN (R00549, EC 2.7.1.26). Catalysed by riboflavin kinase / FMN adenylyltransferase: CUC15_09380.
9) FMN => FAD. ATP + FMN <=> Diphosphate + FAD (R00161, EC 2.7.7.2). Catalysed by riboflavin kinase / FMN adenylyltransferase: CUC15_09380.

Reaction sequence 2:
1) L-Glutamyl-tRNA(Glu) => (S)-4-Amino-5-oxopentanoate. L-Glutamyl-tRNA(Glu) + NADPH + H+ <=> (S)-4-Amino-5-oxopentanoate + tRNA(Glu) + NADP+ (R04109, EC 1.2.1.70). Catalysed by glutamyl-tRNA reductase: CUC15_12020.
2) (S)-4-Amino-5-oxopentanoate => 5-Aminolevulinate. 5-Aminolevulinate <=> (S)-4-Amino-5-oxopentanoate (R02272, EC 5.4.3.8). Catalysed by glutamate-1-semialdehyde 2,1-aminomutase: CUC15_05490, hemL (CUC15_11995).
3) 5-Aminolevulinate => Porphobilinogen. 2 5-Aminolevulinate <=> Porphobilinogen + 2 H2O (R00036, EC 4.2.1.24). Catalysed by porphobilinogen synthase: CUC15_12000.
4) Porphobilinogen => Hydroxymethylbilane. 4 Porphobilinogen + H2O <=> Hydroxymethylbilane + 4 Ammonia (R00084, EC 2.5.1.61). Catalysed by hydroxymethylbilane synthase: CUC15_12010.
5) Hydroxymethylbilane => Uroporphyrinogen III. Hydroxymethylbilane <=> Uroporphyrinogen III + H2O (R03165, EC 4.2.1.75). Catalysed by uroporphyrinogen-III synthase: CUC15_12005.
6) Uroporphyrinogen III => Coproporphyrinogen III. Uroporphyrinogen III <=> Coproporphyrinogen III + 4 CO2 (R03197, EC 4.1.1.37). Catalysed by uroporphyrinogen decarboxylase: CUC15_07325.
7) Coproporphyrinogen III => Coproporphyrin III. Coproporphyrinogen III + 3 Oxygen <=> Coproporphyrin III + 3 Hydrogen peroxide (R04178, EC 1.3.3.15). Catalysed by protoporphyrinogen/coproporphyrinogen III oxidase: CUC15_07335.
8) Coproporphyrin III => Fe-coproporphyrin III. Fe-coproporphyrin III + 2 H+ <=> Coproporphyrin III + Fe2+ (R11329, EC 4.99.1.9). Catalysed by protoporphyrin/coproporphyrin ferrochelatase: hemH (CUC15_07330).
9) Fe-coproporphyrin III => Heme. Fe-coproporphyrin III + 2 Hydrogen peroxide <=> Heme + 2 CO2 + 4 H2O (R11522, EC 1.3.98.5). Catalysed by hydrogen peroxide-dependent heme synthase: CUC15_17735.

Reaction sequence 3 (genes listed for only part of it):
1) GTP => Formamidopyrimidine nucleoside triphosphate. GTP + H2O <=> Formamidopyrimidine nucleoside triphosphate (R00428, EC 3.5.4.16). Catalysed by GTP cyclohydrolase IA: folE (CUC15_06375).
2) Formamidopyrimidine nucleoside triphosphate => 2,5-Diaminopyrimidine nucleoside triphosphate. Formamidopyrimidine nucleoside triphosphate + H2O <=> 2,5-Diaminopyrimidine nucleoside triphosphate + Formate (R05046, EC 3.5.4.16). Catalysed by GTP cyclohydrolase IA: folE.
3) 2,5-Diaminopyrimidine nucleoside triphosphate <=> 2,5-Diamino-6-(5'-triphosphoryl-3',4'-trihydroxy-2'-oxopentyl)-amino-4-oxopyrimidine (R05048, EC 3.5.4.16). Catalysed by GTP cyclohydrolase IA: folE.
4) 2,5-Diamino-6-(5'-triphosphoryl-3',4'-trihydroxy-2'-oxopentyl)-amino-4-oxopyrimidine => 7,8-Dihydroneopterin 3'-triphosphate. 7,8-Dihydroneopterin 3'-triphosphate + H2O <=> 2,5-Diamino-6-(5'-triphosphoryl-3',4'-trihydroxy-2'-oxopentyl)-amino-4-oxopyrimidine (R04639, EC 3.5.4.16). Catalysed by GTP cyclohydrolase IA: folE.
5) 7,8-Dihydroneopterin 3'-triphosphate => Dihydroneopterin phosphate. Reaction R04638. No gene is listed for this step.
6) Dihydroneopterin phosphate => 7,8-Dihydroneopterin. Reaction R04621. No gene is listed for this step.
* Alternative to steps 5-6: 7,8-Dihydroneopterin 3'-triphosphate => 7,8-Dihydroneopterin. 7,8-Dihydroneopterin 3'-triphosphate + 3 H2O <=> 7,8-Dihydroneopterin + 3 Orthophosphate (R04620, EC 3.1.3.1). Catalysed by alkaline phosphatase: CUC15_03735.
7) 7,8-Dihydroneopterin => 6-(Hydroxymethyl)-7,8-dihydropterin. 7,8-Dihydroneopterin <=> Glycolaldehyde + 6-(Hydroxymethyl)-7,8-dihydropterin (R03504, EC 4.1.2.25). Catalysed by 7,8-dihydroneopterin aldolase/epimerase/oxygenase: folB (CUC15_00420).
8) 6-(Hydroxymethyl)-7,8-dihydropterin => 6-Hydroxymethyl-7,8-dihydropterin diphosphate. ATP + 6-(Hydroxymethyl)-7,8-dihydropterin <=> AMP + 6-Hydroxymethyl-7,8-dihydropterin diphosphate (R03503, EC 2.7.6.3). Catalysed by 2-amino-4-hydroxy-6-hydroxymethyldihydropteridine diphosphokinase: folK (CUC15_00425).
9) From the product of step 7: 6-(Hydroxymethyl)-7,8-dihydropterin => Dihydropteroate. 6-(Hydroxymethyl)-7,8-dihydropterin + 4-Aminobenzoate <=> Dihydropteroate + H2O (R03066, EC 2.5.1.15). Catalysed by dihydropteroate synthase: folP (CUC15_00415).
10) From the product of step 8: 6-Hydroxymethyl-7,8-dihydropterin diphosphate => Dihydropteroate. 6-Hydroxymethyl-7,8-dihydropterin diphosphate + 4-Aminobenzoate <=> Diphosphate + Dihydropteroate (R03067, EC 2.5.1.15). Catalysed by dihydropteroate synthase: folP.
11) Dihydropteroate => Dihydrofolate. ATP + Dihydropteroate + L-Glutamate <=> ADP + Orthophosphate + Dihydrofolate (R02237, EC 6.3.2.12, 6.3.2.17). Catalysed by dihydrofolate synthase / folylpolyglutamate synthase: CUC15_06370.
12) Dihydrofolate <=> Tetrahydrofolate. Tetrahydrofolate + NAD+ <=> Dihydrofolate + NADH + H+ (R00936, EC 1.5.1.3). Catalysed by dihydrofolate reductase: CUC15_10435. Alternatively: Tetrahydrofolate + NADP+ <=> Dihydrofolate + NADPH + H+ (R00939, EC 1.5.1.3). Catalysed by dihydrofolate reductase: CUC15_10435.

Reaction sequence 4:
1) UMP <=> UDP. ATP + UMP <=> ADP + UDP (R00158, EC 2.7.4.22). Catalysed by uridylate kinase: CUC15_09310.
2) UDP <=> UTP. ATP + UDP <=> ADP + UTP (R00156, EC 2.7.4.6). Catalysed by nucleoside-diphosphate kinase: CUC15_10630.
3) UTP => CTP. ATP + UTP + Ammonia <=> ADP + Orthophosphate + CTP (R00571, EC 6.3.4.2). Catalysed by CTP synthase: CUC15_17650. Alternatively: ATP + UTP + L-Glutamine + H2O <=> ADP + Orthophosphate + CTP + L-Glutamate (R00573, EC 6.3.4.2). Catalysed by CTP synthase: CUC15_17650.
4) CTP <=> CDP. ATP + CDP <=> ADP + CTP (R00570, EC 2.7.4.6). Catalysed by nucleoside-diphosphate kinase: CUC15_10630.

Reaction sequence 5:
1) Pantothenate => D-4'-Phosphopantothenate. ATP + Pantothenate <=> ADP + D-4'-Phosphopantothenate (R03018, EC 2.7.1.33). Catalysed by type III pantothenate kinase: CUC15_00395; type II pantothenate kinase: CUC15_15505.
2) D-4'-Phosphopantothenate => (R)-4'-Phosphopantothenoyl-L-cysteine. CTP + D-4'-Phosphopantothenate + L-Cysteine <=> CMP + Diphosphate + (R)-4'-Phosphopantothenoyl-L-cysteine (R04231, EC 6.3.2.5). Catalysed by phosphopantothenoylcysteine decarboxylase / phosphopantothenate---cysteine ligase: coaBC (CUC15_08910).
3) (R)-4'-Phosphopantothenoyl-L-cysteine => Pantetheine 4'-phosphate. (R)-4'-Phosphopantothenoyl-L-cysteine <=> Pantetheine 4'-phosphate + CO2 (R03269, EC 4.1.1.36). Catalysed by phosphopantothenoylcysteine decarboxylase / phosphopantothenate---cysteine ligase: coaBC.
4) Pantetheine 4'-phosphate => Dephospho-CoA. ATP + Pantetheine 4'-phosphate <=> Diphosphate + Dephospho-CoA (R03035, EC 2.7.7.3). Catalysed by pantetheine-phosphate adenylyltransferase: CUC15_08645.
5) Dephospho-CoA => CoA. ATP + Dephospho-CoA <=> ADP + CoA (R00130, EC 2.7.1.24). Catalysed by dephospho-CoA kinase: CUC15_12330.

Reaction sequence 6:
1) Tetrahydrofolate => 5,10-Methylenetetrahydrofolate. 5,10-Methylenetetrahydrofolate + Glycine + H2O <=> Tetrahydrofolate + L-Serine (R00945, EC 2.1.2.1). Catalysed by glycine hydroxymethyltransferase: CUC15_17555.
2) 5,10-Methylenetetrahydrofolate <=> 5,10-Methenyltetrahydrofolate. 5,10-Methylenetetrahydrofolate + NADP+ <=> 5,10-Methenyltetrahydrofolate + NADPH (R01220, EC 1.5.1.5). Catalysed by methylenetetrahydrofolate dehydrogenase (NADP+) / methenyltetrahydrofolate cyclohydrolase: CUC15_11050.
3) 5,10-Methenyltetrahydrofolate <=> 10-Formyltetrahydrofolate. 5,10-Methenyltetrahydrofolate + H2O <=> 10-Formyltetrahydrofolate + H+ (R01655, EC 3.5.4.9). Catalysed by methylenetetrahydrofolate dehydrogenase (NADP+) / methenyltetrahydrofolate cyclohydrolase: CUC15_11050.
4) 10-Formyltetrahydrofolate => Tetrahydrofolate. Tetrahydrofolate + Formate + ATP <=> ADP + Orthophosphate + 10-Formyltetrahydrofolate (R00943, EC 6.3.4.3). Catalysed by formate--tetrahydrofolate ligase: CUC15_06365.

Reaction sequence 7 (genes listed for only part of it):
1) L-Glutamate => L-Glutamyl-tRNA(Glu). tRNA(Glu) + L-Glutamate + ATP <=> L-Glutamyl-tRNA(Glu) + Diphosphate + AMP (R05578, EC 6.1.1.24). Catalysed by nondiscriminating glutamyl-tRNA synthetase: CUC15_00545.
2) L-Glutamyl-tRNA(Glu) => (S)-4-Amino-5-oxopentanoate. Reaction R04109 (CUC15_12020), as in step 1 of reaction sequence 2.
3) (S)-4-Amino-5-oxopentanoate => 5-Aminolevulinate. Reaction R02272 (CUC15_05490, hemL), as in step 2 of reaction sequence 2.
4) 5-Aminolevulinate => Porphobilinogen. Reaction R00036 (CUC15_12000), as in step 3 of reaction sequence 2.
5) Porphobilinogen => Hydroxymethylbilane. Reaction R00084 (CUC15_12010), as in step 4 of reaction sequence 2.
6) Hydroxymethylbilane => Uroporphyrinogen III. Reaction R03165 (CUC15_12005), as in step 5 of reaction sequence 2.
7) Uroporphyrinogen III => Coproporphyrinogen III. Reaction R03197 (CUC15_07325), as in step 6 of reaction sequence 2.
8) Coproporphyrinogen III => Protoporphyrinogen IX. Reaction R03220 or R06895. No gene is listed for this step.
9) Protoporphyrinogen IX => Protoporphyrin. Protoporphyrinogen IX + 3 Oxygen <=> Protoporphyrin + 3 Hydrogen peroxide (R03222, EC 1.3.3.4). Catalysed by protoporphyrinogen/coproporphyrinogen III oxidase: CUC15_07335.
10) Protoporphyrin => Heme. Protoporphyrin + Fe2+ <=> Heme + 2 H+ (R00310, EC 4.98.1.1). Catalysed by protoporphyrin/coproporphyrin ferrochelatase: hemH.

Reaction sequence 8 (genes listed for only part of it):
1) Chorismate <=> Isochorismate (R01717, EC 5.4.4.2). Catalysed by menaquinone-specific isochorismate synthase: CUC15_13260.
2) Isochorismate => 2-Succinyl-5-enolpyruvyl-6-hydroxy-3-cyclohexene-1-carboxylate. Isochorismate + 2-Oxoglutarate <=> 2-Succinyl-5-enolpyruvyl-6-hydroxy-3-cyclohexene-1-carboxylate + CO2 (R08165, EC 2.2.1.9). Catalysed by 2-succinyl-5-enolpyruvyl-6-hydroxy-3-cyclohexene-1-carboxylate synthase: CUC15_13255.
3) 2-Succinyl-5-enolpyruvyl-6-hydroxy-3-cyclohexene-1-carboxylate => (1R,6R)-6-Hydroxy-2-succinylcyclohexa-2,4-diene-1-carboxylate. 2-Succinyl-5-enolpyruvyl-6-hydroxy-3-cyclohexene-1-carboxylate <=> (1R,6R)-6-Hydroxy-2-succinylcyclohexa-2,4-diene-1-carboxylate + Pyruvate (R08166, EC 4.2.99.20). Catalysed by 2-succinyl-6-hydroxy-2,4-cyclohexadiene-1-carboxylate synthase: menH (CUC15_13250).
4) (1R,6R)-6-Hydroxy-2-succinylcyclohexa-2,4-diene-1-carboxylate => 2-Succinylbenzoate. 2-Succinylbenzoate + H2O <=> (1R,6R)-6-Hydroxy-2-succinylcyclohexa-2,4-diene-1-carboxylate (R04031, EC 4.2.1.113). Catalysed by o-succinylbenzoate synthase: menC (CUC15_06665).
5) 2-Succinylbenzoate => 2-Succinylbenzoyl-CoA. ATP + 2-Succinylbenzoate + CoA <=> AMP + Diphosphate + 2-Succinylbenzoyl-CoA (R04030, EC 6.2.1.26). Catalysed by o-succinylbenzoate---CoA ligase: menE (CUC15_13240).
6) 2-Succinylbenzoyl-CoA => 1,4-Dihydroxy-2-naphthoyl-CoA. 2-Succinylbenzoyl-CoA <=> 1,4-Dihydroxy-2-naphthoyl-CoA + H2O (R07263, EC 4.1.3.36). Catalysed by naphthoate synthase: CUC15_13245.
7) 1,4-Dihydroxy-2-naphthoyl-CoA => 1,4-Dihydroxy-2-naphthoate. 1,4-Dihydroxy-2-naphthoyl-CoA + H2O <=> 1,4-Dihydroxy-2-naphthoate + CoA (R07262, EC 3.1.2.28). Catalysed by 1,4-dihydroxy-2-naphthoyl-CoA hydrolase: CUC15_13270.
8) 1,4-Dihydroxy-2-naphthoate + all-trans-Polyprenyl diphosphate => Demethylmenaquinol. all-trans-Polyprenyl diphosphate + 1,4-Dihydroxy-2-naphthoate <=> Demethylmenaquinol + Diphosphate + CO2 (R10757, EC 2.5.1.74). Catalysed by 1,4-dihydroxy-2-naphthoate polyprenyltransferase: CUC15_13265.
9) Demethylmenaquinol => Menaquinol. Reaction R09736. No gene is listed for this step.

Reaction sequence 9 (genes listed for only part of it):
1) Malonyl-[acyl-carrier protein] => Malonyl-[acp] methyl ester. Reaction R09543. No gene is listed for this step.
2) Malonyl-[acp] methyl ester => 3-Ketoglutaryl-[acp] methyl ester. Malonyl-[acp] methyl ester + Malonyl-[acyl-carrier protein] <=> 3-Ketoglutaryl-[acp] methyl ester + CO2 + Acyl-carrier protein (R10115, EC 2.3.1.179). Catalysed by 3-oxoacyl-[acyl-carrier-protein] synthase II: fabF (CUC15_07555).
3) 3-Ketoglutaryl-[acp] methyl ester => 3-Hydroxyglutaryl-[acp] methyl ester. 3-Ketoglutaryl-[acp] methyl ester + NADPH + H+ <=> 3-Hydroxyglutaryl-[acp] methyl ester + NADP+ (R10116, EC 1.1.1.100). Catalysed by 3-oxoacyl-[acyl-carrier protein] reductase: CUC15_04060, CUC15_09005, CUC15_09480, CUC15_14735, CUC15_15290, CUC15_19225.
4) 3-Hydroxyglutaryl-[acp] methyl ester => Enoylglutaryl-[acp] methyl ester. 3-Hydroxyglutaryl-[acp] methyl ester <=> Enoylglutaryl-[acp] methyl ester + H2O (R10117, EC 4.2.1.59). Catalysed by 3-hydroxyacyl-[acyl-carrier-protein] dehydratase: fabZ (CUC15_17395).
5) Enoylglutaryl-[acp] methyl ester => Glutaryl-[acp] methyl ester. Enoylglutaryl-[acp] methyl ester + NADPH + H+ <=> Glutaryl-[acp] methyl ester + NADP+ (R10118, EC 1.3.1.10). Catalysed by enoyl-[acyl-carrier protein] reductase I: CUC15_01155.
6) Glutaryl-[acp] methyl ester => 3-Ketopimeloyl-[acp] methyl ester. Glutaryl-[acp] methyl ester + Malonyl-[acyl-carrier protein] <=> 3-Ketopimeloyl-[acp] methyl ester + CO2 + Acyl-carrier protein (R10119, EC 2.3.1.179). Catalysed by 3-oxoacyl-[acyl-carrier-protein] synthase II: fabF.
7) 3-Ketopimeloyl-[acp] methyl ester => 3-Hydroxypimeloyl-[acp] methyl ester. 3-Ketopimeloyl-[acp] methyl ester + NADPH + H+ <=> 3-Hydroxypimeloyl-[acp] methyl ester + NADP+ (R10120, EC 1.1.1.100). Catalysed by 3-oxoacyl-[acyl-carrier protein] reductase: CUC15_04060, CUC15_09005, CUC15_09480, CUC15_14735, CUC15_15290, CUC15_19225.
8) 3-Hydroxypimeloyl-[acp] methyl ester => Enoylpimeloyl-[acp] methyl ester. 3-Hydroxypimeloyl-[acp] methyl ester <=> Enoylpimeloyl-[acp] methyl ester + H2O (R10121, EC 4.2.1.59). Catalysed by 3-hydroxyacyl-[acyl-carrier-protein] dehydratase: fabZ.
9) Enoylpimeloyl-[acp] methyl ester => Pimeloyl-[acyl-carrier protein] methyl ester. Enoylpimeloyl-[acp] methyl ester + NADPH + H+ <=> Pimeloyl-[acyl-carrier protein] methyl ester + NADP+ (R10122, EC 1.3.1.10). Catalysed by enoyl-[acyl-carrier protein] reductase I: CUC15_01155.
10) Pimeloyl-[acyl-carrier protein] methyl ester => Pimeloyl-[acyl-carrier protein]. Reaction R09725. No gene is listed for this step.

Reaction sequence 10:
1) L-Glutamine => Carbamoyl phosphate. 2 ATP + L-Glutamine + HCO3- + H2O <=> 2 ADP + Orthophosphate + L-Glutamate + Carbamoyl phosphate (R00575, EC 6.3.5.5). Catalysed by carbamoyl-phosphate synthase large subunit: CUC15_03490, CUC15_06870, CUC15_08840; carbamoyl-phosphate synthase small subunit: CUC15_08835.
2) Carbamoyl phosphate => N-Carbamoyl-L-aspartate. Carbamoyl phosphate + L-Aspartate <=> Orthophosphate + N-Carbamoyl-L-aspartate (R01397, EC 2.1.3.2). Catalysed by aspartate carbamoyltransferase catalytic subunit: CUC15_08825.
3) N-Carbamoyl-L-aspartate => (S)-Dihydroorotate. (S)-Dihydroorotate + H2O <=> N-Carbamoyl-L-aspartate (R01993, EC 3.5.2.3). Catalysed by dihydroorotase: CUC15_08830.
4) (S)-Dihydroorotate => Orotate. (S)-Dihydroorotate + NAD+ <=> Orotate + H+ + NADH (R01869, EC 1.3.1.14). Catalysed by dihydroorotate dehydrogenase electron transfer subunit: CUC15_08845; dihydroorotate dehydrogenase (NAD+) catalytic subunit: CUC15_08850.
5) Orotate + 5-Phospho-alpha-D-ribose 1-diphosphate => Orotidine 5'-phosphate. Orotidine 5'-phosphate + Diphosphate <=> Orotate + 5-Phospho-alpha-D-ribose 1-diphosphate (R01870, EC 2.4.2.10). Catalysed by orotate phosphoribosyltransferase: CUC15_08860.
6) Orotidine 5'-phosphate => UMP. Orotidine 5'-phosphate <=> UMP + CO2 (R00965, EC 4.1.1.23). Catalysed by orotidine-5'-phosphate decarboxylase: CUC15_08855.

Reaction sequence 11 (genes listed for only part of it):
1) L-Valine <=> 3-Methyl-2-oxobutanoic acid. L-Valine + 2-Oxoglutarate <=> 3-Methyl-2-oxobutanoic acid + L-Glutamate (R01214, EC 2.6.1.42). Catalysed by branched-chain amino acid aminotransferase: CUC15_14915.
2) 3-Methyl-2-oxobutanoic acid => 2-Dehydropantoate. 5,10-Methylenetetrahydrofolate + 3-Methyl-2-oxobutanoic acid + H2O <=> Tetrahydrofolate + 2-Dehydropantoate (R01226, EC 2.1.2.11). Catalysed by 3-methyl-2-oxobutanoate hydroxymethyltransferase: panB (CUC15_05245).
3) 2-Dehydropantoate => (R)-Pantoate. (R)-Pantoate + NADP+ <=> 2-Dehydropantoate + NADPH + H+ (R02472, EC 1.1.1.169). Catalysed by 2-dehydropantoate 2-reductase: CUC15_01765.
4) New starting compound: L-Aspartate => beta-Alanine. Reaction R00489. No gene is listed for this step.
5) (R)-Pantoate + beta-Alanine => Pantothenate. ATP + (R)-Pantoate + beta-Alanine <=> AMP + Diphosphate + Pantothenate (R02473, EC 6.3.2.1). Catalysed by pantoate--beta-alanine ligase: CUC15_05240.

Reaction sequence 12 (genes listed for only part of it):
1) GTP => (8S)-3',8-Cyclo-7,8-dihydroguanosine 5'-triphosphate. GTP + S-Adenosyl-L-methionine + Reduced acceptor <=> (8S)-3',8-Cyclo-7,8-dihydroguanosine 5'-triphosphate + 5'-Deoxyadenosine + L-Methionine + Acceptor (R09394, EC 4.1.99.22). Catalysed by GTP 3',8-cyclase: moaA (CUC15_15930), moaA (CUC15_16160).
2) (8S)-3',8-Cyclo-7,8-dihydroguanosine 5'-triphosphate => Precursor Z. (8S)-3',8-Cyclo-7,8-dihydroguanosine 5'-triphosphate + H2O <=> Precursor Z + Diphosphate (R11372, EC 4.6.1.17). Catalysed by cyclic pyranopterin monophosphate synthase: moaC (CUC15_16095).
3) Precursor Z => Molybdopterin. Reaction R09395. No gene is listed for this step.
4) Molybdopterin => Adenylated molybdopterin. ATP + Molybdopterin <=> Diphosphate + Adenylated molybdopterin (R09726, EC 2.7.7.75). Catalysed by molybdopterin adenylyltransferase: CUC15_16125.
5) Adenylated molybdopterin => Molybdoenzyme molybdenum cofactor. Adenylated molybdopterin + Molybdate <=> Molybdoenzyme molybdenum cofactor + AMP + H2O (R09735, EC 2.10.1.1). Catalysed by molybdopterin molybdotransferase: CUC15_15920, CUC15_16150.

Reaction sequence 13 (genes listed for only part of it):
1) IMP => N6-(1,2-Dicarboxyethyl)-AMP. Reaction R01135. No gene is listed for this step.
2) N6-(1,2-Dicarboxyethyl)-AMP => AMP. Reaction R01083. No gene is listed for this step.
3) AMP => ADP. ATP + AMP <=> 2 ADP (R00127, EC 2.7.4.3). Catalysed by adenylate kinase: CUC15_00765.
4) ADP => ATP. ATP + NDP <=> ADP + Nucleoside triphosphate (R00331, EC 2.7.4.6). Catalysed by nucleoside-diphosphate kinase: CUC15_10630.

Further reactions:
* Adenylyl-[sulfur-carrier protein] => Thiocarboxy-[sulfur-carrier protein]. [Enzyme]-S-sulfanylcysteine + Adenylyl-[sulfur-carrier protein] + Reduced acceptor <=> AMP + Thiocarboxy-[sulfur-carrier protein] + [Enzyme]-cysteine + Acceptor (R07461, EC 2.8.1.4). Catalysed by tRNA uracil 4-sulfurtransferase: CUC15_12605.
* 4-Amino-2-methyl-5-(phosphooxymethyl)pyrimidine => 4-Amino-5-hydroxymethyl-2-methylpyrimidine diphosphate. ATP + 4-Amino-2-methyl-5-(phosphooxymethyl)pyrimidine <=> ADP + 4-Amino-5-hydroxymethyl-2-methylpyrimidine diphosphate (R04509, EC 2.7.4.7). Catalysed by hydroxymethylpyrimidine/phosphomethylpyrimidine kinase: thiD (CUC15_02435).
* 4-Amino-5-hydroxymethyl-2-methylpyrimidine diphosphate + 2-(2-Carboxy-4-methylthiazol-5-yl)ethyl phosphate => Thiamin monophosphate. 4-Amino-5-hydroxymethyl-2-methylpyrimidine diphosphate + 2-(2-Carboxy-4-methylthiazol-5-yl)ethyl phosphate <=> Thiamin monophosphate + Diphosphate + CO2 (R10712, EC 2.5.1.3). Catalysed by thiamine-phosphate pyrophosphorylase: CUC15_02425.
* Cob(II)yrinate a,c diamide => Adenosyl cobyrinate a,c diamide. 2 ATP + 2 Cob(II)yrinate a,c diamide + [Reduced NADPH---hemoprotein reductase] <=> 2 Triphosphate + 2 Adenosyl cobyrinate a,c diamide + [Oxidized NADPH---hemoprotein reductase] (R12184, EC 2.5.1.17). Catalysed by cob(I)alamin adenosyltransferase: CUC15_05515.
* Nicotinate D-ribonucleotide => Deamino-NAD+. ATP + Nicotinate D-ribonucleotide <=> Diphosphate + Deamino-NAD+ (R03005, EC 2.7.7.18). Catalysed by nicotinate-nucleotide adenylyltransferase: CUC15_11575.
* Deamino-NAD+ => NAD+. ATP + Deamino-NAD+ + Ammonia <=> AMP + Diphosphate + NAD+ (R00189, EC 6.3.1.5). Catalysed by NAD+ synthase: CUC15_14145.
* D-Fructose 6-phosphate => D-Mannose 6-phosphate. D-Mannose 6-phosphate <=> D-Fructose 6-phosphate (R00772, EC 5.3.1.8). Catalysed by mannose-6-phosphate isomerase: manA (CUC15_16860), CUC15_19155.
* D-Glucose 1-phosphate => UDP-glucose. UTP + D-Glucose 1-phosphate <=> Diphosphate + UDP-glucose (R00289, EC 2.7.7.9). Catalysed by UTP--glucose-1-phosphate uridylyltransferase: galU (CUC15_14725), galU (CUC15_15425), galU (CUC15_18350).
* UDP-glucose => UDP-glucuronate. UDP-glucose + H2O + 2 NAD+ <=> UDP-glucuronate + 2 NADH + 2 H+ (R00286, EC 1.1.1.22). Catalysed by UDPglucose 6-dehydrogenase: CUC15_15420.
* Thiamin monophosphate => Thiamine. Thiamin monophosphate + H2O <=> Thiamine + Orthophosphate (R02135, EC 3.1.3.1). Catalysed by alkaline phosphatase: CUC15_03735.
* Thiamine => Thiamin diphosphate. ATP + Thiamine <=> AMP + Thiamin diphosphate (R00619, EC 2.7.6.2). Catalysed by thiamine pyrophosphokinase: CUC15_08950.
* (2R)-O-Phospho-3-sulfolactate => (2R)-3-Sulfolactate. (2R)-O-Phospho-3-sulfolactate + H2O <=> (2R)-3-Sulfolactate + Orthophosphate (R05789, EC 3.1.3.71). Catalysed by 2-phosphosulfolactate phosphatase: CUC15_15370.
* 3-Aminopropanal => beta-Alanine. 3-Aminopropanal + NAD+ + H2O <=> beta-Alanine + NADH + H+ (R00904, EC 1.2.1.3). Catalysed by aldehyde dehydrogenase (NAD+): CUC15_06180, CUC15_10950.
* Dihydrolipoylprotein => Enzyme N6-(dihydrolipoyl)lysine. Dihydrolipoylprotein + Lipoyl-carrier protein E2 <=> Glycine cleavage system H + Enzyme N6-(dihydrolipoyl)lysine (R12432, EC 2.3.1.204). Catalysed by lipoyl-[GcvH]:protein N-lipoyltransferase: CUC15_17725.
* D-Ribose 5-phosphate + D-Glyceraldehyde 3-phosphate + L-Glutamine => Pyridoxal phosphate. D-Ribose 5-phosphate + D-Glyceraldehyde 3-phosphate + L-Glutamine <=> Pyridoxal phosphate + L-Glutamate + 3 H2O + Orthophosphate (R10089, EC 4.3.3.6). Catalysed by pyridoxal 5'-phosphate synthase pdxS subunit: CUC15_05125.
* Phylloquinone => Phylloquinol. Phylloquinone + NADH + H+ <=> Phylloquinol + NAD+ (R03816, EC 1.6.5.2). Catalysed by NAD(P)H dehydrogenase (quinone): CUC15_01570.
* Heme => Heme O. Heme + H2O + trans,trans-Farnesyl diphosphate <=> Heme O + Diphosphate (R07411, EC 2.5.1.141). Catalysed by heme o synthase: CUC15_03765, CUC15_08575.
* Heme O => Heme A. Heme O + H2O + 2 Acceptor <=> Heme A + 2 Reduced acceptor (R07412, EC 1.17.99.9). Catalysed by heme a synthase: CUC15_08570.
* GTP => 7,8-Dihydroneopterin 3'-triphosphate. GTP + H2O <=> 7,8-Dihydroneopterin 3'-triphosphate + Formate (R00424, EC 3.5.4.16). Catalysed by GTP cyclohydrolase IA: folE.
* 4-Methyl-5-(2-phosphooxyethyl)thiazole + 4-Amino-5-hydroxymethyl-2-methylpyrimidine diphosphate => Thiamin monophosphate. 4-Amino-5-hydroxymethyl-2-methylpyrimidine diphosphate + 4-Methyl-5-(2-phosphooxyethyl)thiazole <=> Diphosphate + Thiamin monophosphate (R03223, EC 2.5.1.3). Catalysed by thiamine-phosphate pyrophosphorylase: CUC15_02425.
* Menaquinone => Menaquinol. Menaquinone + H+ + NADH <=> Menaquinol + NAD+ (R02964, EC 1.6.5.2). Catalysed by NAD(P)H dehydrogenase (quinone): CUC15_01570.
* NAD+ => NADP+. ATP + NAD+ <=> ADP + NADP+ (R00104, EC 2.7.1.23). Catalysed by NAD+ kinase: CUC15_07650, CUC15_12595.
* Dihydrofolate <=> Folate. Dihydrofolate + NAD+ <=> Folate + NADH + H+ (R02235, EC 1.5.1.3). Catalysed by dihydrofolate reductase: CUC15_10435.
* Folate => Tetrahydrofolate. Tetrahydrofolate + 2 NAD+ <=> Folate + 2 NADH + 2 H+ (R00937, EC 1.5.1.3). Catalysed by dihydrofolate reductase: CUC15_10435.
* Tetrahydrofolate <=> THF-L-glutamate. ATP + Tetrahydrofolate + L-Glutamate <=> ADP + Orthophosphate + THF-L-glutamate (R00942, EC 6.3.2.17). Catalysed by dihydrofolate synthase / folylpolyglutamate synthase: CUC15_06370.
* Folate => Tetrahydrofolate. Tetrahydrofolate + 2 NADP+ <=> Folate + 2 NADPH + 2 H+ (R00940, EC 1.5.1.3). Catalysed by dihydrofolate reductase: CUC15_10435.
* Dihydrofolate <=> Folate. Dihydrofolate + NADP+ <=> Folate + NADPH + H+ (R02236, EC 1.5.1.3). Catalysed by dihydrofolate reductase: CUC15_10435.
* Thiamine => 5-(2-Hydroxyethyl)-4-methylthiazole + 4-Amino-5-hydroxymethyl-2-methylpyrimidine. Thiamine + H2O <=> 4-Amino-5-hydroxymethyl-2-methylpyrimidine + 5-(2-Hydroxyethyl)-4-methylthiazole + H+ (R02133, EC 3.5.99.2). Catalysed by thiaminase (transcriptional activator TenA): tenA (CUC15_00840), tenA (CUC15_02440).
* 4-Amino-5-hydroxymethyl-2-methylpyrimidine => 4-Amino-2-methyl-5-(phosphooxymethyl)pyrimidine. ATP + 4-Amino-5-hydroxymethyl-2-methylpyrimidine <=> ADP + 4-Amino-2-methyl-5-(phosphooxymethyl)pyrimidine (R03471, EC 2.7.1.49). Catalysed by hydroxymethylpyrimidine/phosphomethylpyrimidine kinase: thiD.
* 5-(2-Hydroxyethyl)-4-methylthiazole => 4-Methyl-5-(2-phosphooxyethyl)thiazole. ATP + 5-(2-Hydroxyethyl)-4-methylthiazole <=> ADP + 4-Methyl-5-(2-phosphooxyethyl)thiazole (R04448, EC 2.7.1.50). Catalysed by hydroxyethylthiazole kinase: CUC15_02430.
* Enzyme N6-(dihydrolipoyl)lysine <=> Enzyme N6-(lipoyl)lysine. Enzyme N6-(dihydrolipoyl)lysine + NAD+ <=> Enzyme N6-(lipoyl)lysine + NADH + H+ (R07618, EC 1.8.1.4). Catalysed by dihydrolipoyl dehydrogenase: lpdA (CUC15_08495), lpdA (CUC15_10990).
* Pyridoxal <=> Pyridoxal phosphate. ATP + Pyridoxal <=> ADP + Pyridoxal phosphate (R00174, EC 2.7.1.35). Catalysed by pyridoxine kinase: thiD (CUC15_02845), thiD (CUC15_06510), CUC15_19350.
* L-Methionine => S-Adenosyl-L-methionine. Orthophosphate + Diphosphate + S-Adenosyl-L-methionine <=> ATP + L-Methionine + H2O (R00177, EC 2.5.1.6). Catalysed by S-adenosylmethionine synthetase: CUC15_13190.
* Nicotinate => Nicotinate D-ribonucleotide. Nicotinate D-ribonucleotide + Diphosphate + ADP + Orthophosphate <=> Nicotinate + 5-Phospho-alpha-D-ribose 1-diphosphate + ATP + H2O + H+ (R01724, EC 6.3.4.21). Catalysed by nicotinate phosphoribosyltransferase: CUC15_12720.
* Cob(I)alamin => Cobamide coenzyme. ATP + Cob(I)alamin <=> Triphosphate + Cobamide coenzyme (R01492, EC 2.5.1.17). Catalysed by cob(I)alamin adenosyltransferase: CUC15_05515.
* Pyridoxine <=> Pyridoxine phosphate. ATP + Pyridoxine <=> ADP + Pyridoxine phosphate (R01909, EC 2.7.1.35). Catalysed by pyridoxine kinase: thiD, CUC15_19350.
* L-Cysteine => [Enzyme]-S-sulfanylcysteine. [Enzyme]-cysteine + L-Cysteine <=> [Enzyme]-S-sulfanylcysteine + L-Alanine (R07460, EC 2.8.1.7). Catalysed by cysteine desulfurase: CUC15_11765, CUC15_12610.
* Octanoic acid => [Lipoyl-carrier protein E2]-N6-octanoyl-L-lysine. ATP + Octanoic acid + Lipoyl-carrier protein E2 <=> [Lipoyl-carrier protein E2]-N6-octanoyl-L-lysine + AMP + Diphosphate (R12429, EC 6.3.1.20). Catalysed by lipoate---protein ligase: CUC15_07350, CUC15_13780.
* 7,8-Dihydrobiopterin => Tetrahydrobiopterin. Tetrahydrobiopterin + NADP+ <=> 7,8-Dihydrobiopterin + NADPH + H+ (R11765, EC 1.5.1.3). Catalysed by dihydrofolate reductase: CUC15_10435.
* THF-polyglutamate <=> THF-polyglutamate. ATP + THF-polyglutamate(n) + L-Glutamate <=> ADP + Orthophosphate + THF-polyglutamate(n+1) (R04241, EC 6.3.2.17). Catalysed by dihydrofolate synthase / folylpolyglutamate synthase: CUC15_06370.

Name of this pathway: Biosynthesis of cofactors - Oceanobacillus zhaokaii
KEGG pathway ocn01240
Class: Pathway map

Modules complete in this genome:
* Riboflavin biosynthesis, plants and bacteria, GTP => riboflavin/FMN/FAD (M00125)
* Tetrahydrofolate biosynthesis, GTP => THF (M00126)
* Pyrimidine ribonucleotide biosynthesis, UMP => UDP/UTP,CDP/CTP (M00052)
* C1-unit interconversion, prokaryotes (M00140)
* Coenzyme A biosynthesis, pantothenate => CoA (M00120)
* Heme biosynthesis, bacteria, glutamyl-tRNA => coproporphyrin III => heme (M00926)
